One subsystem of filtered-Reactions.tbl (DriesClose/Validation-PaRMMoSaHN), a genome-scale metabolic model of an organism or community that the file does not name: 3 reactions and 1 gene.

1. N-acetyl-D-glucosamine 2-epimerase, EC 5.1.3.8
   N-Acetyl-D-glucosamine ⇌ N-Acetyl-D-mannosamine  (cytosol)
   Genes: KMAKEL_07660

2. N-acetyl-D-glucosamine 2-epimerase, EC 5.1.3.8
   N-Acetyl-beta-D-glucosamine ⇌ N-Acetyl-D-mannosamine  (cytosol)
   Genes: KMAKEL_07660

3. N-Acyl-D-glucosamine 2-epimerase, EC 5.1.3.8
   N-Acyl-D-glucosamine ⇌ N-Acyl-D-mannosamine  (cytosol)
   Genes: KMAKEL_07660

Subsystem: N-acetylneuraminate and N-acetylmannosamine degradation II